One subsystem of 91892.16 (emmamglass/PATHGENN), a genome-scale metabolic model of Legionella pneumophila subsp. fraseri: 3 reactions and 1 gene.
The model file names no subsystems; reactions are grouped by the subsystem or pathway that their identifiers have in BiGG, VMH, KEGG or MetaCyc, so a group may be only a fragment of its pathway.
Gene identifiers with a prefix, such as lpf:lpl1306, appear to be sequence matches in KEGG and can belong to other species.

- (+)-7-Isojasmonic acid CoA + Acetyl-CoA <=> 3-Oxo-OPC4-CoA + CoA in the cytosol. rxn07689 (EC 2.3.1.16), encoded by lpf:lpl1306.
- OPC6-CoA + Acetyl-CoA <=> 3-Oxo-OPC8-CoA + CoA in the cytosol. rxn07681 (EC 2.3.1.16), encoded by lpf:lpl1306.
- OPC4-CoA + Acetyl-CoA <=> 3-Oxo-OPC6-CoA + CoA in the cytosol. rxn07685 (EC 2.3.1.16), encoded by lpf:lpl1306.

Subsystem: alpha-Linolenic acid metabolism